KBase model GCF_000093025.1: Histidine metabolism
Organism: Methylotenera versatilis 301
12 reactions and 15 genes.
The model file names no subsystems; reactions are grouped by the subsystem or pathway that their identifiers have in BiGG, VMH, KEGG or MetaCyc, so a group may be only a fragment of its pathway.

1. 5-Amino-2-oxopentanoate:2-oxoglutarate aminotransferase, EC 2.6.1.9
   2-Oxoglutarate + L-histidinol-phosphate <=> L-Glutamate + imidazole acetol-phosphate  (cytosol)
   Genes: M301_RS06065 and M301_RS01570

2. N-Formyl-L-glutamate amidohydrolase, EC 3.5.1.68
   H2O + N-Formyl-L-glutamate <=> L-Glutamate + Formate  (cytosol)
   Genes: M301_RS07245

3. 1-(5-phospho-D-ribosyl)-ATP:diphosphate phospho-alpha-D-ribosyl-transferase, EC 2.4.2.17
   ATP + PRPP => PPi + H+ + Phosphoribosyl-ATP  (cytosol)
   Genes: M301_RS01560 or M301_RS04885

4. Phosphoribosyl-ATP pyrophosphohydrolase, EC 3.6.1.31
   H2O + Phosphoribosyl-ATP => PPi + 2 H+ + Phosphoribosyl-AMP  (cytosol)
   Genes: M301_RS01605 and M301_RS01600

5. 1-(5-phospho-D-ribosyl)-AMP 1,6-hydrolase, EC 3.5.4.19
   H2O + Phosphoribosyl-AMP <=> phosphoribosylformiminoaicar-phosphate  (cytosol)
   Genes: M301_RS01605 and M301_RS01600

6. N-(5'-Phospho-D-ribosylformimino)-5-amino-1- (5''-phospho-D-ribosyl)-4-imidazolecarboxamide ketol-isomerase, EC 5.3.1.16
   H+ + phosphoribosylformiminoaicar-phosphate <=> phosphoribulosylformimino-AICAR-phosphate  (cytosol)
   Genes: M301_RS01590

7. Imidazole-glycerol-3-phosphate synthase, EC 2.4.2.-, 4.1.3.-, 4.3.2.10
   L-Glutamine + phosphoribulosylformimino-AICAR-phosphate => L-Glutamate + 2 H+ + D-erythro-imidazol-glycerol-phosphate + AICAR  (cytosol)
   Genes: M301_RS01595 and M301_RS01585

8. D-erythro-1-(Imidazol-4-yl)glycerol 3-phosphate hydro-lyase, EC 4.2.1.19
   D-erythro-imidazol-glycerol-phosphate => H2O + imidazole acetol-phosphate  (cytosol)
   Genes: M301_RS01580

9. L-Histidinol-phosphate phosphohydrolase, EC 3.1.3.15
   H2O + L-histidinol-phosphate => Phosphate + L-Histidinol  (cytosol)
   Genes: M301_RS10835

10. L-Histidinol:NAD+ oxidoreductase, EC 1.1.1.23
   NAD + L-Histidinol <=> NADH + H+ + L-Histidinal  (cytosol)
   Genes: M301_RS01565

11. L-Histidinal:NAD+ oxidoreductase, EC 1.1.1.23
   H2O + NAD + L-Histidinal => NADH + 2 H+ + L-Histidine  (cytosol)
   Genes: M301_RS01565

12. Imidazole acetaldehyde:NAD+ oxidoreductase, EC 1.2.1.3
   H2O + NAD + Imidazole acetaldehyde => NADH + 2 H+ + 4-Imidazoleacetate  (cytosol)
   Genes: M301_RS05485 and M301_RS04670

Genes: M301_RS06065, M301_RS01570, M301_RS01560, M301_RS04885, M301_RS10835, M301_RS01565, M301_RS07245, M301_RS01605, M301_RS01600, M301_RS01590, M301_RS01595, M301_RS01585, M301_RS05485, M301_RS04670, M301_RS01580